One subsystem of KBase model GCF_000772105.1, a genome-scale metabolic model of Vibrio tubiashii ATCC 19109: 7 reactions and 4 genes.
The model file names no subsystems; reactions are grouped by the subsystem or pathway that their identifiers have in BiGG, VMH, KEGG or MetaCyc, so a group may be only a fragment of its pathway.

1. Undecaprenyl-diphosphate phosphohydrolase, EC 3.6.1.27
   H2O + Bactoprenyl diphosphate → Phosphate + 2 H+ + Undecaprenylphosphate  (cytosol)
   Genes: IX91_RS02100

2. UDPMurAc(oyl-L-Ala-D-gamma-Glu-L-Lys-D-Ala-D-Ala):undecaprenyl-phosphate phospho-N-acetylmuramoyl-pentapeptide-transferase, EC 2.7.8.13
   Undecaprenylphosphate + UDPMurAc(oyl-L-Ala-D-gamma-Glu-L-Lys-D-Ala-D-Ala) ⇌ UMP + MurAc(oyl-L-Ala-D-gamma-Glu-L-Lys-D-Ala-D-Ala)-diphospho- undecaprenol  (cytosol)
   Genes: mraY [IX91_RS12115]

3. UDP-N-acetylmuramoyl-L-alanyl-gamma-D-glutamyl-meso-2,6-diaminopimeloyl-D-alanyl-D-alanine:undecaprenyl-phosphate phospho-N-acetylmuramoyl-pentapeptide-transferase, EC 2.7.8.13
   Undecaprenylphosphate + UDP-N-acetylmuramoyl-L-alanyl-D-glutamyl-6-carboxy-L-lysyl-D-alanyl- D-alanine ⇌ UMP + Undecaprenyl-diphospho-N-acetylmuramoyl-L-alanyl-D-glutamyl-meso-2-6-diaminopimeloyl-D-alanyl-D-alanine  (cytosol)
   Genes: mraY [IX91_RS12115]

4. UDP-N-acetyl-D-glucosamine:undecaprenyl-diphospho-N-acetylmuramoyl-L-alanyl-gamma-D-glutamyl-meso-2,6-diaminopimeloyl-D-alanyl-D-alanine 4-beta-N-acetylglucosaminlytransferase, EC 2.4.1.227
   UDP-N-acetylglucosamine + Undecaprenyl-diphospho-N-acetylmuramoyl-L-alanyl-D-glutamyl-meso-2-6-diaminopimeloyl-D-alanyl-D-alanine ⇌ UDP + Undecaprenyl-diphospho-N-acetylmuramoyl--N-acetylglucosamine-L-ala-D-glu-meso-2-6-diaminopimeloyl-D-ala-D-ala  (cytosol)
   Genes: murG [IX91_RS12100]

5. Undecaprenyl-diphospho-N-acetylmuramoyl-(N-acetylglucosamine)-, EC 6.3.1.2
   ATP + NH3 + Undecaprenyl-diphospho-N-acetylmuramoyl--N-acetylglucosamine-L-ala-D-glu-meso-2-6-diaminopimeloyl-D-ala-D-ala → ADP + Phosphate + H+ + Undecaprenyl-diphospho-N-acetylmuramoyl-(N-acetylglucosamine)-L-alanyl-D-glutaminyl-meso-2,6-diaminopimeloyl-D-alanyl-D-alanine  (cytosol)
   Genes: glnA [IX91_RS00290]

6. UDP-N-acetyl-D-glucosamine:N-acetyl-alpha-D-muramyl(oyl-L-Ala-gamma-D-Glu-L-Lys-D-Ala-D-Ala)-diphosphoundecaprenol 4-beta-N-acetylglucosaminlytransferase, EC 2.4.1.227
   UDP-N-acetylglucosamine + MurAc(oyl-L-Ala-D-gamma-Glu-L-Lys-D-Ala-D-Ala)-diphospho- undecaprenol ⇌ UDP + Undecaprenyl-diphospho-N-acetylmuramoyl-(N-acetylglucosamine)-L-alanyl-gamma-D-glutamyl-L-lysyl-D-alanyl-D-alanine  (cytosol)
   Genes: murG [IX91_RS12100]

7. Undecaprenyl-diphospho-N-acetylmuramoyl-(N-acetylglucosamine)-L-alanyl-gamma-D-glutamyl-L-lysyl-D-alanyl-D-alanine:ammonia ligase (ADP-forming), EC 6.3.5.-
   ATP + NH3 + Undecaprenyl-diphospho-N-acetylmuramoyl-(N-acetylglucosamine)-L-alanyl-gamma-D-glutamyl-L-lysyl-D-alanyl-D-alanine → ADP + Phosphate + H+ + Undecaprenyl-diphospho-N-acetylmuramoyl-(N-acetylglucosamine)-L-alanyl-D-isoglutaminyl-L-lysyl-D-alanyl-D-alanine  (cytosol)
   Genes: glnA [IX91_RS00290]

Genes: murG, mraY, glnA, IX91_RS02100

Subsystem: Peptidoglycan biosynthesis